One subsystem of The Consensus Genome-Scale Metabolic Model of Yeast (hongzhonglu/digital_cell_course), a genome-scale metabolic model of Saccharomyces cerevisiae S288C: 10 reactions and 12 genes.

reaction | equation | compartment | EC | gene rule | PMID
3,4-dihydroxy-2-butanone-4-phosphate synthase | D-ribulose 5-phosphate => 2-hydroxy-3-oxobutyl phosphate + formate + H+ | cytoplasm | 4.1.99.12 | RIB3 | 12595523
riboflavin synthase | 2-hydroxy-3-oxobutyl phosphate + 5-amino-6-(D-ribitylamino)uracil => 6,7-dimethyl-8-(1-D-ribityl)lumazine + H+ + 2 H2O + phosphate | cytoplasm | 2.5.1.78 | RIB4 | -
riboflavin synthase | 2 6,7-dimethyl-8-(1-D-ribityl)lumazine + H+ => 5-amino-6-(D-ribitylamino)uracil + riboflavin | cytoplasm | 2.5.1.9 | RIB5 | -
riboflavin-5-phosphate phosphohydrolase | FMN + H2O <=> phosphate + riboflavin | cytoplasm | 3.1.3.2 | DIA3 | -
acid phosphatase (secreted) | FMN + H2O => phosphate + riboflavin | extracellular | 3.1.3.2 | PHO5 or PHO11 or PHO3 or PHO12 | 13405892
FMN adenylyltransferase | ATP + FMN + H+ => diphosphate + FAD | cytoplasm | 2.7.7.2 | FAD1 | -
GTP cyclohydrolase II | GTP + 3 H2O => 2,5-diamino-4-hydroxy-6-(5-phosphoribosylamino)pyrimidine + diphosphate + formate + 2 H+ | cytoplasm | 3.5.4.25 | RIB1 | -
2,5-diamino-6-ribosylamino-4(3H)-pyrimidinone 5'-phosphate reductase (NADPH) | 2,5-diamino-4-hydroxy-6-(5-phosphoribosylamino)pyrimidine + H+ + NADPH => 2,5-diamino-6-(5-phosphono)ribitylamino-4(3H)-pyrimidinone + NADP(+) | cytoplasm | 1.1.1.302 | RIB7 | 9068650
2,5-diamino-6-ribitylamino-4(3H)-pyrimidinone 5'-phosphate deaminase | 2,5-diamino-6-(5-phosphono)ribitylamino-4(3H)-pyrimidinone + H+ + H2O => 5-amino-6-(5-phosphoribitylamino)uracil + ammonium | cytoplasm | 3.5.4.26, 5.4.99.28 | RIB2 | 9068650
pyrimidine phosphatase | 5-amino-6-(5-phosphoribitylamino)uracil + H2O => 5-amino-6-(D-ribitylamino)uracil + phosphate | cytoplasm | - | - | -

Subsystem: Riboflavin metabolism